L-arginine biosynthesis IV (archaebacteria) in Enterobacter hormaechei
Subsystem of Enterobacter-Hormaechei (paromita98/RECONSTRUCTION-OF-GENOME-SCALE-METABOLIC-MODEL), a genome-scale metabolic model of Enterobacter hormaechei. It holds 5 reactions and 6 genes.

1. hydrogen-carbonate:L-glutamine amido-ligase (ADP-forming, carbamate-phosphorylating), EC 6.3.5.5, 2.7.2.9
   H2O + 2 ATP + L-Glutamine + H2CO3 -> Phosphate + 2 H+ + 2 ADP + L-Glutamate + Carbamoylphosphate  (cytosol)
   Genes: NZ_CP035385_1_665703_666848 and NZ_CP035385_1_666870_670085

2. Carbamoyl-phosphate:L-ornithine carbamoyltransferase, EC 2.1.3.3
   Carbamoylphosphate + Ornithine -> Phosphate + H+ + Citrulline  (cytosol)
   Genes: NZ_CP035385_1_519821_518829 or NZ_CP035385_1_531788_530787

3. L-Citrulline:L-aspartate ligase (AMP-forming), EC 6.3.4.5
   ATP + Citrulline + L-Aspartate -> PPi + 2 H+ + AMP + L-Argininosuccinate  (cytosol)
   Genes: NZ_CP035385_1_4226988_4228319

4. 2-(Nomega-L-arginino)succinate arginine-lyase (fumarate-forming), EC 4.3.2.1
   L-Argininosuccinate <-> Fumarate + L-Arginine  (cytosol)
   Genes: NZ_CP035385_1_4694773_4693406

5. rxn07456, EC 6.3.5.5, 2.7.2.9
   NH3 + 2 ATP + H2CO3 -> Phosphate + 2 H+ + 2 ADP + Carbamoylphosphate  (cytosol)
   Genes: NZ_CP035385_1_665703_666848 and NZ_CP035385_1_666870_670085

Genes: NZ_CP035385_1_665703_666848, NZ_CP035385_1_666870_670085, NZ_CP035385_1_4694773_4693406, NZ_CP035385_1_519821_518829, NZ_CP035385_1_531788_530787, NZ_CP035385_1_4226988_4228319